Arginine and Ornithine Degradation in Shewanella sediminis
Subsystem of Shewanella_sediminis_HAW-EB3_SEED_model (yw595/SEED), a genome-scale metabolic model of Shewanella sediminis. It holds 7 reactions and 7 genes.

reaction | equation | compartment | EC | gene rule | PMID
L-1-Pyrroline-5-carboxylate:NAD+ oxidoreductase | 2 H2O + NAD + 1-Pyrroline-5-carboxylate ⇌ NADH + L-Glutamate + H+ | cytosol | 1.5.1.12 | peg.3416 | -
N2-succinyl-L-ornithine:2-oxoglutarate 5-aminotransferase | 2-Oxoglutarate + N2-Succinyl-L-ornithine ⇌ L-Glutamate + N-Succinyl-L-glutamate 5-semialdehyde | cytosol | 2.6.1.81 | peg.715 | -
N-succinyl-L-glutamate amidohydrolase | H2O + N-Succinyl-L-glutamate ⇌ L-Glutamate + Succinate | cytosol | 3.5.1.96 | peg.2066 | -
N-succinyl-L-glutamate 5-semialdehyde:NAD+ oxidoreductase | H2O + NAD + N-Succinyl-L-glutamate 5-semialdehyde ⇌ NADH + 2 H+ + N-Succinyl-L-glutamate | cytosol | 1.2.1.71 | peg.717 | -
succinyl-CoA:L-arginine N2-succinyltransferase | L-Arginine + Succinyl-CoA → CoA + H+ + N2-Succinyl-L-arginine | cytosol | 2.3.1.109 | peg.716 | -
N2-succinyl-L-arginine iminohydrolase (decarboxylating) | 2 H2O + 2 H+ + N2-Succinyl-L-arginine → CO2 + 2 NH3 + N2-Succinyl-L-ornithine | cytosol | 3.5.3.23 | peg.2506 | -
L-Ornithine ammonia-lyase(cyclizing) | Ornithine → NH3 + H+ + L-Proline | cytosol | 4.3.1.12 | peg.3104 | -